One subsystem of Lactobacillus plantarum strain RI-162 (Tjmoutinho/Lactobacillus), a genome-scale metabolic model of Lactiplantibacillus plantarum: 4 reactions and 3 genes.
The model file names no subsystems; reactions are grouped by the subsystem or pathway that their identifiers have in BiGG, VMH, KEGG or MetaCyc, so a group may be only a fragment of its pathway.

1. rxn04779, EC 3.5.4.-
   H2O + H+ + Cyromazine ⇌ NH3 + N-Cyclopropylammeline  (cytosol)
   Genes: 1590_._356_._peg_._687

2. rxn04780, EC 3.5.4.-
   H2O + H+ + N-Cyclopropylammeline ⇌ NH3 + N-Cyclopropylammelide  (cytosol)
   Genes: 1590_._356_._peg_._687

3. rxn04781, EC 3.5.4.-
   H2O + H+ + N-Cyclopropylammelide ⇌ Cyanuric acid + Cyclopropylamine  (cytosol)
   Genes: 1590_._356_._peg_._687

4. biuret amidohydrolase, EC 3.5.1.84
   H2O + Biuret ⇌ NH3 + Allophanate  (cytosol)
   Genes: 1590_._356_._peg_._1271 or 1590_._356_._peg_._666

Subsystem: Atrazine degradation